Soybean_GSMM (LucianaMartins26/DielModels): betacyanin biosynthesis
Organism: an organism or community that the file does not name
5 reactions and 13 genes.
The model file names no subsystems; reactions are grouped by the subsystem or pathway that their identifiers have in BiGG, VMH, KEGG or MetaCyc, so a group may be only a fragment of its pathway.

1. L-dopa oxidase (RXN-13061_c)
   2 L-dopa + oxygen => 2 dopaquinone + 2 H2O  (cytosol)
   Genes: GN7V-41652 or GN7V-43888 or GN7V-49934 or GN7V-51753 or GN7V-55249 or GN7V-58169 or GN7V-58877 or GN7V-63259

2. rxn11972 (RXN-8483_c)
   dopaquinone => leucodopachrome + H+  (cytosol)

3. R08821 (RXN-8478_c)
   betalamate + leucodopachrome + H+ => betanidin + H2O  (cytosol)

4. UDP-glucose:2,3-dihydro-5,6-dihydroxyindole-2-carboxylate5-O-beta-D-glucosyltransferase (RXN-8481_c)
   UDP-α-D-glucose + leucodopachrome => cyclo-dopa 5-O-glucoside + H+ + UDP  (cytosol)
   Genes: GN7V-43355 or GN7V-43652 or GN7V-52768 or GN7V-54748 or GN7V-55299

5. R08820 (RXN-8482_c)
   betalamate + cyclo-dopa 5-O-glucoside + H+ => betanin + H2O  (cytosol)

Genes: GN7V-41652, GN7V-43888, GN7V-49934, GN7V-51753, GN7V-55249, GN7V-58169, GN7V-58877, GN7V-63259, GN7V-43355, GN7V-43652, GN7V-52768, GN7V-54748, GN7V-55299